A KEGG organism pathway
Organism: Chryseobacterium indoltheticum (Prokaryotes > Bacteria > Bacteroidota > Chryseobacterium)
Derived from the reference map by orthology, which does not show that the pathway is active here.

## Reaction sequence 1
(1) UMP <=> UDP. ATP + UMP <=> ADP + UDP (R00158, EC 2.7.4.22). Catalysed by uridylate kinase: EG358_11835.
(2) UDP <=> UTP. ATP + UDP <=> ADP + UTP (R00156, EC 2.7.4.6). Catalysed by nucleoside-diphosphate kinase: EG358_12780.
(3) UTP => CTP. ATP + UTP + Ammonia <=> ADP + Orthophosphate + CTP (R00571, EC 6.3.4.2). Catalysed by CTP synthase: EG358_05015. Alternatively: ATP + UTP + L-Glutamine + H2O <=> ADP + Orthophosphate + CTP + L-Glutamate (R00573, EC 6.3.4.2). Catalysed by CTP synthase: EG358_05015.
(4) CTP <=> CDP. ATP + CDP <=> ADP + CTP (R00570, EC 2.7.4.6). Catalysed by nucleoside-diphosphate kinase: EG358_12780.

## Reaction sequence 2
(1) L-Aspartate => Iminoaspartate. L-Aspartate + Oxygen <=> Iminoaspartate + Hydrogen peroxide (R00481, EC 1.4.3.16). Catalysed by L-aspartate oxidase: nadB (EG358_02840).
(2) Iminoaspartate => Quinolinate. Quinolinate + 2 H2O + Orthophosphate <=> Iminoaspartate + Glycerone phosphate (R04292, EC 2.5.1.72). Catalysed by quinolinate synthase: nadA (EG358_17880).
(3) Quinolinate => Nicotinate D-ribonucleotide. Nicotinate D-ribonucleotide + Diphosphate + CO2 <=> Quinolinate + 5-Phospho-alpha-D-ribose 1-diphosphate (R03348, EC 2.4.2.19). Catalysed by nicotinate-nucleotide pyrophosphorylase (carboxylating): nadC (EG358_02845).
(4) Nicotinate D-ribonucleotide => Deamino-NAD+. ATP + Nicotinate D-ribonucleotide <=> Diphosphate + Deamino-NAD+ (R03005, EC 2.7.7.18). Catalysed by nicotinate-nucleotide adenylyltransferase: EG358_03665.
(5) Deamino-NAD+ => NAD+. ATP + Deamino-NAD+ + Ammonia <=> AMP + Diphosphate + NAD+ (R00189, EC 6.3.1.5). Catalysed by NAD+ synthase: nadE (EG358_15545).

## Reaction sequence 3
(1) Pantothenate => D-4'-Phosphopantothenate. ATP + Pantothenate <=> ADP + D-4'-Phosphopantothenate (R03018, EC 2.7.1.33). Catalysed by type III pantothenate kinase: EG358_02480.
(2) D-4'-Phosphopantothenate => (R)-4'-Phosphopantothenoyl-L-cysteine. CTP + D-4'-Phosphopantothenate + L-Cysteine <=> CMP + Diphosphate + (R)-4'-Phosphopantothenoyl-L-cysteine (R04231, EC 6.3.2.5). Catalysed by phosphopantothenoylcysteine decarboxylase / phosphopantothenate---cysteine ligase: coaBC (EG358_00890).
(3) (R)-4'-Phosphopantothenoyl-L-cysteine => Pantetheine 4'-phosphate. (R)-4'-Phosphopantothenoyl-L-cysteine <=> Pantetheine 4'-phosphate + CO2 (R03269, EC 4.1.1.36). Catalysed by phosphopantothenoylcysteine decarboxylase / phosphopantothenate---cysteine ligase: coaBC.
(4) Pantetheine 4'-phosphate => Dephospho-CoA. ATP + Pantetheine 4'-phosphate <=> Diphosphate + Dephospho-CoA (R03035, EC 2.7.7.3). Catalysed by pantetheine-phosphate adenylyltransferase: EG358_04185.
(5) Dephospho-CoA => CoA. ATP + Dephospho-CoA <=> ADP + CoA (R00130, EC 2.7.1.24). Catalysed by dephospho-CoA kinase: EG358_18795.

## Reaction sequence 4
(1) Pimeloyl-[acyl-carrier protein] => 8-Amino-7-oxononanoate. Pimeloyl-[acyl-carrier protein] + L-Alanine <=> 8-Amino-7-oxononanoate + Acyl-carrier protein + CO2 (R10124, EC 2.3.1.47). Catalysed by 8-amino-7-oxononanoate synthase: EG358_15125.
(2) New starting compound: Pimeloyl-CoA => 8-Amino-7-oxononanoate. Pimeloyl-CoA + L-Alanine <=> 8-Amino-7-oxononanoate + CoA + CO2 (R03210, EC 2.3.1.47). Catalysed by 8-amino-7-oxononanoate synthase: EG358_15125.
(3) 8-Amino-7-oxononanoate => 7,8-Diaminononanoate. S-Adenosyl-L-methionine + 8-Amino-7-oxononanoate <=> S-Adenosyl-4-methylthio-2-oxobutanoate + 7,8-Diaminononanoate (R03231, EC 2.6.1.62). Catalysed by adenosylmethionine---8-amino-7-oxononanoate aminotransferase: bioA (EG358_15110).
(4) 7,8-Diaminononanoate => Dethiobiotin. ATP + 7,8-Diaminononanoate + CO2 <=> ADP + Orthophosphate + Dethiobiotin (R03182, EC 6.3.3.3). Catalysed by dethiobiotin synthetase: bioD (EG358_15120).
(5) Dethiobiotin => Biotin. Dethiobiotin + Sulfur donor + 2 S-Adenosyl-L-methionine + 2 e- + 2 H+ <=> Biotin + 2 L-Methionine + 2 5'-Deoxyadenosine (R01078, EC 2.8.1.6). Catalysed by biotin synthase: bioB (EG358_15115).

## Reaction sequence 5
(1) IMP => N6-(1,2-Dicarboxyethyl)-AMP. GTP + IMP + L-Aspartate <=> GDP + Orthophosphate + N6-(1,2-Dicarboxyethyl)-AMP (R01135, EC 6.3.4.4). Catalysed by adenylosuccinate synthase: EG358_01325, EG358_17035.
(2) N6-(1,2-Dicarboxyethyl)-AMP => AMP. N6-(1,2-Dicarboxyethyl)-AMP <=> Fumarate + AMP (R01083, EC 4.3.2.2). Catalysed by adenylosuccinate lyase: EG358_09900.
(3) AMP => ADP. ATP + AMP <=> 2 ADP (R00127, EC 2.7.4.3). Catalysed by adenylate kinase: EG358_07865.
(4) ADP => ATP. ATP + NDP <=> ADP + Nucleoside triphosphate (R00331, EC 2.7.4.6). Catalysed by nucleoside-diphosphate kinase: EG358_12780.

## Reaction sequence 6
(1) Octanoyl-[acp] => [Lipoyl-carrier protein E2]-N6-octanoyl-L-lysine. Octanoyl-[acp] + Lipoyl-carrier protein E2 <=> [Lipoyl-carrier protein E2]-N6-octanoyl-L-lysine + Acyl-carrier protein (R12427, EC 2.3.1.181). Catalysed by lipoyl(octanoyl) transferase: lipB (EG358_14395).
(2) [Lipoyl-carrier protein E2]-N6-octanoyl-L-lysine => Enzyme N6-(dihydrolipoyl)lysine. [Lipoyl-carrier protein E2]-N6-octanoyl-L-lysine + [Fe-S] cluster scaffold protein carrying a [4Fe-4S]2+ cluster + 2 S-Adenosyl-L-methionine + 2 Reduced [2Fe-2S] ferredoxin + 8 H+ <=> Enzyme N6-(dihydrolipoyl)lysine + [Fe-S] cluster scaffold protein + 2 Hydrogen sulfide + 4 Fe2+ + 2 L-Methionine + 2 5'-Deoxyadenosine + 2 Oxidized [2Fe-2S] ferredoxin (R12423, EC 2.8.1.8). Catalysed by lipoyl synthase: lipA (EG358_06695).
(3) From the substrate of step 1: Octanoyl-[acp] => [Glycine cleavage system H]-N6-octanoyl-L-lysine. Octanoyl-[acp] + Glycine cleavage system H <=> [Glycine cleavage system H]-N6-octanoyl-L-lysine + Acyl-carrier protein (R12428, EC 2.3.1.181). Catalysed by lipoyl(octanoyl) transferase: lipB.
(4) [Glycine cleavage system H]-N6-octanoyl-L-lysine => Dihydrolipoylprotein. [Glycine cleavage system H]-N6-octanoyl-L-lysine + [Fe-S] cluster scaffold protein carrying a [4Fe-4S]2+ cluster + 2 S-Adenosyl-L-methionine + 2 Reduced [2Fe-2S] ferredoxin + 8 H+ <=> Dihydrolipoylprotein + [Fe-S] cluster scaffold protein + 2 Hydrogen sulfide + 4 Fe2+ + 2 L-Methionine + 2 5'-Deoxyadenosine + 2 Oxidized [2Fe-2S] ferredoxin (R12424, EC 2.8.1.8). Catalysed by lipoyl synthase: lipA.

## Reaction sequence 7
(1) L-Glutamate => L-Glutamyl-tRNA(Glu). tRNA(Glu) + L-Glutamate + ATP <=> L-Glutamyl-tRNA(Glu) + Diphosphate + AMP (R05578, EC 6.1.1.24). Catalysed by nondiscriminating glutamyl-tRNA synthetase: EG358_19240.
(2) L-Glutamyl-tRNA(Glu) => (S)-4-Amino-5-oxopentanoate. L-Glutamyl-tRNA(Glu) + NADPH + H+ <=> (S)-4-Amino-5-oxopentanoate + tRNA(Glu) + NADP+ (R04109, EC 1.2.1.70). Catalysed by glutamyl-tRNA reductase: hemA (EG358_02250).
(3) (S)-4-Amino-5-oxopentanoate => 5-Aminolevulinate. 5-Aminolevulinate <=> (S)-4-Amino-5-oxopentanoate (R02272, EC 5.4.3.8). Catalysed by glutamate-1-semialdehyde 2,1-aminomutase: hemL (EG358_05955).
(4) 5-Aminolevulinate => Porphobilinogen. 2 5-Aminolevulinate <=> Porphobilinogen + 2 H2O (R00036, EC 4.2.1.24). Catalysed by porphobilinogen synthase: hemB (EG358_15995).
(5) Porphobilinogen => Hydroxymethylbilane. 4 Porphobilinogen + H2O <=> Hydroxymethylbilane + 4 Ammonia (R00084, EC 2.5.1.61). Catalysed by hydroxymethylbilane synthase: EG358_02245.
(6) Hydroxymethylbilane => Uroporphyrinogen III. Hydroxymethylbilane <=> Uroporphyrinogen III + H2O (R03165, EC 4.2.1.75). Catalysed by uroporphyrinogen-III synthase: EG358_02230, EG358_02725.
(7) Uroporphyrinogen III => Coproporphyrinogen III. Uroporphyrinogen III <=> Coproporphyrinogen III + 4 CO2 (R03197, EC 4.1.1.37). Catalysed by uroporphyrinogen decarboxylase: hemE (EG358_02225).
(8) Coproporphyrinogen III => Protoporphyrinogen IX. Coproporphyrinogen III + 2 S-Adenosyl-L-methionine <=> Protoporphyrinogen IX + 2 CO2 + 2 L-Methionine + 2 5'-Deoxyadenosine (R06895, EC 1.3.98.3). Catalysed by oxygen-independent coproporphyrinogen III oxidase: hemN (EG358_10675).
(9) Protoporphyrinogen IX => Protoporphyrin. Protoporphyrinogen IX + 3 Acceptor <=> Protoporphyrin + 3 Reduced acceptor (R12605, EC 1.3.99.-). Catalysed by protoporphyrinogen IX oxidase: EG358_09175.
(10) Protoporphyrin => Heme. Protoporphyrin + Fe2+ <=> Heme + 2 H+ (R00310, EC 4.98.1.1). Catalysed by protoporphyrin/coproporphyrin ferrochelatase: EG358_17815.

## Reaction sequence 8 (genes listed for only part of it)
(1) GTP => 2,5-Diamino-6-(5-phospho-D-ribosylamino)pyrimidin-4(3H)-one. GTP + 4 H2O <=> Formate + 2,5-Diamino-6-(5-phospho-D-ribosylamino)pyrimidin-4(3H)-one + 2 Orthophosphate (R00425, EC 3.5.4.25). Catalysed by GTP cyclohydrolase II: ribA (EG358_03925); 3,4-dihydroxy 2-butanone 4-phosphate synthase / GTP cyclohydrolase II: ribB (EG358_17780).
(2) 2,5-Diamino-6-(5-phospho-D-ribosylamino)pyrimidin-4(3H)-one => 5-Amino-6-(5'-phosphoribosylamino)uracil. 2,5-Diamino-6-(5-phospho-D-ribosylamino)pyrimidin-4(3H)-one + H2O <=> 5-Amino-6-(5'-phosphoribosylamino)uracil + Ammonia (R03459, EC 3.5.4.26). Catalysed by diaminohydroxyphosphoribosylaminopyrimidine deaminase / 5-amino-6-(5-phosphoribosylamino)uracil reductase: ribD (EG358_04455).
(3) 5-Amino-6-(5'-phosphoribosylamino)uracil => 5-Amino-6-(5'-phospho-D-ribitylamino)uracil. 5-Amino-6-(5'-phospho-D-ribitylamino)uracil + NADP+ <=> 5-Amino-6-(5'-phosphoribosylamino)uracil + NADPH + H+ (R03458, EC 1.1.1.193). Catalysed by diaminohydroxyphosphoribosylaminopyrimidine deaminase / 5-amino-6-(5-phosphoribosylamino)uracil reductase: ribD.
(4) 5-Amino-6-(5'-phospho-D-ribitylamino)uracil => 5-Amino-6-(1-D-ribitylamino)uracil. Reaction R07280. No gene is listed for this step.
(5) New starting compound: D-Ribulose 5-phosphate => L-3,4-Dihydroxybutan-2-one 4-phosphate. D-Ribulose 5-phosphate <=> L-3,4-Dihydroxybutan-2-one 4-phosphate + Formate (R07281, EC 4.1.99.12). Catalysed by 3,4-dihydroxy 2-butanone 4-phosphate synthase / GTP cyclohydrolase II: ribB.
(6) 5-Amino-6-(1-D-ribitylamino)uracil + L-3,4-Dihydroxybutan-2-one 4-phosphate => 6,7-Dimethyl-8-(D-ribityl)lumazine. 5-Amino-6-(1-D-ribitylamino)uracil + L-3,4-Dihydroxybutan-2-one 4-phosphate <=> 6,7-Dimethyl-8-(D-ribityl)lumazine + 2 H2O + Orthophosphate (R04457, EC 2.5.1.78). Catalysed by 6,7-dimethyl-8-ribityllumazine synthase: EG358_02105.
(7) 6,7-Dimethyl-8-(D-ribityl)lumazine => Riboflavin. 2 6,7-Dimethyl-8-(D-ribityl)lumazine <=> Riboflavin + 5-Amino-6-(1-D-ribitylamino)uracil (R00066, EC 2.5.1.9). Catalysed by riboflavin synthase: EG358_19135.
(8) Riboflavin => FMN. ATP + Riboflavin <=> ADP + FMN (R00549, EC 2.7.1.26). Catalysed by riboflavin kinase / FMN adenylyltransferase: EG358_12145.
(9) FMN => FAD. ATP + FMN <=> Diphosphate + FAD (R00161, EC 2.7.7.2). Catalysed by riboflavin kinase / FMN adenylyltransferase: EG358_12145.

## Reaction sequence 9 (genes listed for only part of it)
(1) Malonyl-[acyl-carrier protein] => Malonyl-[acp] methyl ester. Reaction R09543. No gene is listed for this step.
(2) Malonyl-[acp] methyl ester => 3-Ketoglutaryl-[acp] methyl ester. Malonyl-[acp] methyl ester + Malonyl-[acyl-carrier protein] <=> 3-Ketoglutaryl-[acp] methyl ester + CO2 + Acyl-carrier protein (R10115, EC 2.3.1.179, 2.3.1.41). Catalysed by 3-oxoacyl-[acyl-carrier-protein] synthase I: EG358_00165; 3-oxoacyl-[acyl-carrier-protein] synthase II: EG358_00105, fabF (EG358_02665), fabF (EG358_18710).
(3) 3-Ketoglutaryl-[acp] methyl ester => 3-Hydroxyglutaryl-[acp] methyl ester. 3-Ketoglutaryl-[acp] methyl ester + NADPH + H+ <=> 3-Hydroxyglutaryl-[acp] methyl ester + NADP+ (R10116, EC 1.1.1.100). Catalysed by 3-oxoacyl-[acyl-carrier protein] reductase: fabG (EG358_00170), fabG (EG358_01530).
(4) 3-Hydroxyglutaryl-[acp] methyl ester => Enoylglutaryl-[acp] methyl ester. 3-Hydroxyglutaryl-[acp] methyl ester <=> Enoylglutaryl-[acp] methyl ester + H2O (R10117, EC 4.2.1.59). Catalysed by 3-hydroxyacyl-[acyl-carrier-protein] dehydratase: EG358_00130.
(5) Enoylglutaryl-[acp] methyl ester => Glutaryl-[acp] methyl ester. Enoylglutaryl-[acp] methyl ester + NADPH + H+ <=> Glutaryl-[acp] methyl ester + NADP+ (R10118, EC 1.3.1.10). Catalysed by enoyl-[acyl-carrier protein] reductase I: EG358_11535.
(6) Glutaryl-[acp] methyl ester => 3-Ketopimeloyl-[acp] methyl ester. Glutaryl-[acp] methyl ester + Malonyl-[acyl-carrier protein] <=> 3-Ketopimeloyl-[acp] methyl ester + CO2 + Acyl-carrier protein (R10119, EC 2.3.1.179, 2.3.1.41). Catalysed by 3-oxoacyl-[acyl-carrier-protein] synthase I: EG358_00165; 3-oxoacyl-[acyl-carrier-protein] synthase II: EG358_00105, fabF.
(7) 3-Ketopimeloyl-[acp] methyl ester => 3-Hydroxypimeloyl-[acp] methyl ester. 3-Ketopimeloyl-[acp] methyl ester + NADPH + H+ <=> 3-Hydroxypimeloyl-[acp] methyl ester + NADP+ (R10120, EC 1.1.1.100). Catalysed by 3-oxoacyl-[acyl-carrier protein] reductase: fabG.
(8) 3-Hydroxypimeloyl-[acp] methyl ester => Enoylpimeloyl-[acp] methyl ester. 3-Hydroxypimeloyl-[acp] methyl ester <=> Enoylpimeloyl-[acp] methyl ester + H2O (R10121, EC 4.2.1.59). Catalysed by 3-hydroxyacyl-[acyl-carrier-protein] dehydratase: EG358_00130.
(9) Enoylpimeloyl-[acp] methyl ester => Pimeloyl-[acyl-carrier protein] methyl ester. Enoylpimeloyl-[acp] methyl ester + NADPH + H+ <=> Pimeloyl-[acyl-carrier protein] methyl ester + NADP+ (R10122, EC 1.3.1.10). Catalysed by enoyl-[acyl-carrier protein] reductase I: EG358_11535.
(10) Pimeloyl-[acyl-carrier protein] methyl ester => Pimeloyl-[acyl-carrier protein]. Reaction R09725. No gene is listed for this step.

## Reaction sequence 10 (genes listed for only part of it)
(1) Chorismate <=> Isochorismate. Reaction R01717. No gene is listed for this step.
(2) Isochorismate => 2-Succinyl-5-enolpyruvyl-6-hydroxy-3-cyclohexene-1-carboxylate. Isochorismate + 2-Oxoglutarate <=> 2-Succinyl-5-enolpyruvyl-6-hydroxy-3-cyclohexene-1-carboxylate + CO2 (R08165, EC 2.2.1.9). Catalysed by 2-succinyl-5-enolpyruvyl-6-hydroxy-3-cyclohexene-1-carboxylate synthase: menD (EG358_00705).
(3) 2-Succinyl-5-enolpyruvyl-6-hydroxy-3-cyclohexene-1-carboxylate => (1R,6R)-6-Hydroxy-2-succinylcyclohexa-2,4-diene-1-carboxylate. Reaction R08166. No gene is listed for this step.
(4) (1R,6R)-6-Hydroxy-2-succinylcyclohexa-2,4-diene-1-carboxylate => 2-Succinylbenzoate. 2-Succinylbenzoate + H2O <=> (1R,6R)-6-Hydroxy-2-succinylcyclohexa-2,4-diene-1-carboxylate (R04031, EC 4.2.1.113). Catalysed by o-succinylbenzoate synthase: EG358_06170.
(5) 2-Succinylbenzoate => 2-Succinylbenzoyl-CoA. ATP + 2-Succinylbenzoate + CoA <=> AMP + Diphosphate + 2-Succinylbenzoyl-CoA (R04030, EC 6.2.1.26). Catalysed by o-succinylbenzoate---CoA ligase: EG358_18020.
(6) 2-Succinylbenzoyl-CoA => 1,4-Dihydroxy-2-naphthoyl-CoA. 2-Succinylbenzoyl-CoA <=> 1,4-Dihydroxy-2-naphthoyl-CoA + H2O (R07263, EC 4.1.3.36). Catalysed by naphthoate synthase: EG358_12720.
(7) 1,4-Dihydroxy-2-naphthoyl-CoA => 1,4-Dihydroxy-2-naphthoate. 1,4-Dihydroxy-2-naphthoyl-CoA + H2O <=> 1,4-Dihydroxy-2-naphthoate + CoA (R07262, EC 3.1.2.28). Catalysed by 1,4-dihydroxy-2-naphthoyl-CoA hydrolase: EG358_06315.
(8) 1,4-Dihydroxy-2-naphthoate + all-trans-Polyprenyl diphosphate => Demethylmenaquinol. all-trans-Polyprenyl diphosphate + 1,4-Dihydroxy-2-naphthoate <=> Demethylmenaquinol + Diphosphate + CO2 (R10757, EC 2.5.1.74). Catalysed by 1,4-dihydroxy-2-naphthoate polyprenyltransferase: menA (EG358_12700).
(9) Demethylmenaquinol => Menaquinol. Demethylmenaquinol + S-Adenosyl-L-methionine <=> Menaquinol + S-Adenosyl-L-homocysteine (R09736, EC 2.1.1.163). Catalysed by demethylmenaquinone methyltransferase / 2-methoxy-6-polyprenyl-1,4-benzoquinol methylase: ubiE (EG358_14245).

## Reaction sequence 11 (genes listed for only part of it)
(1) GTP => 2,5-Diamino-6-(5-phospho-D-ribosylamino)pyrimidin-4(3H)-one. Reaction R00425 (ribA, ribB), as in step 1 of reaction sequence 8.
(2) 2,5-Diamino-6-(5-phospho-D-ribosylamino)pyrimidin-4(3H)-one => Dihydroneopterin phosphate. Reaction R11072. No gene is listed for this step.
(3) Dihydroneopterin phosphate => 7,8-Dihydroneopterin. Reaction R04621. No gene is listed for this step.
(4) 7,8-Dihydroneopterin => 6-(Hydroxymethyl)-7,8-dihydropterin. 7,8-Dihydroneopterin <=> Glycolaldehyde + 6-(Hydroxymethyl)-7,8-dihydropterin (R03504, EC 4.1.2.25). Catalysed by 7,8-dihydroneopterin aldolase/epimerase/oxygenase: folB (EG358_17890).
(5) 6-(Hydroxymethyl)-7,8-dihydropterin => 6-Hydroxymethyl-7,8-dihydropterin diphosphate. ATP + 6-(Hydroxymethyl)-7,8-dihydropterin <=> AMP + 6-Hydroxymethyl-7,8-dihydropterin diphosphate (R03503, EC 2.7.6.3). Catalysed by 2-amino-4-hydroxy-6-hydroxymethyldihydropteridine diphosphokinase: folK (EG358_17755).
(6) From the product of step 4: 6-(Hydroxymethyl)-7,8-dihydropterin => Dihydropteroate. 6-(Hydroxymethyl)-7,8-dihydropterin + 4-Aminobenzoate <=> Dihydropteroate + H2O (R03066, EC 2.5.1.15). Catalysed by dihydropteroate synthase: folP (EG358_09470).
(7) From the product of step 5: 6-Hydroxymethyl-7,8-dihydropterin diphosphate => Dihydropteroate. 6-Hydroxymethyl-7,8-dihydropterin diphosphate + 4-Aminobenzoate <=> Diphosphate + Dihydropteroate (R03067, EC 2.5.1.15). Catalysed by dihydropteroate synthase: folP.
(8) Dihydropteroate => Dihydrofolate. ATP + Dihydropteroate + L-Glutamate <=> ADP + Orthophosphate + Dihydrofolate (R02237, EC 6.3.2.12, 6.3.2.17). Catalysed by dihydrofolate synthase / folylpolyglutamate synthase: EG358_01685.
(9) Dihydrofolate <=> Tetrahydrofolate. Tetrahydrofolate + NAD+ <=> Dihydrofolate + NADH + H+ (R00936, EC 1.5.1.3). Catalysed by dihydrofolate reductase: EG358_04165. Alternatively: Tetrahydrofolate + NADP+ <=> Dihydrofolate + NADPH + H+ (R00939, EC 1.5.1.3). Catalysed by dihydrofolate reductase: EG358_04165.

## Reaction sequence 12 (genes listed for only part of it)
(1) Sulfur-carrier protein => Adenylyl-[sulfur-carrier protein]. Reaction R07459. No gene is listed for this step.
(2) Adenylyl-[sulfur-carrier protein] => Thiocarboxy-[sulfur-carrier protein]. Reaction R07461. No gene is listed for this step.
(3) New starting compound: L-Tyrosine => Iminoglycine. L-Tyrosine + S-Adenosyl-L-methionine + Reduced acceptor <=> Iminoglycine + 4-Cresol + 5'-Deoxyadenosine + L-Methionine + Acceptor (R10246, EC 4.1.99.19). Catalysed by 2-iminoacetate synthase: thiH (EG358_00385).
(4) 1-Deoxy-D-xylulose 5-phosphate + Iminoglycine + Thiocarboxy-[sulfur-carrier protein] => 2-[(2R,5Z)-2-Carboxy-4-methylthiazol-5(2H)-ylidene]ethyl phosphate. 1-Deoxy-D-xylulose 5-phosphate + Iminoglycine + Thiocarboxy-[sulfur-carrier protein] <=> 2-[(2R,5Z)-2-Carboxy-4-methylthiazol-5(2H)-ylidene]ethyl phosphate + Sulfur-carrier protein + 2 H2O (R10247, EC 2.8.1.10). Catalysed by thiazole synthase: EG358_00390.
(5) 2-[(2R,5Z)-2-Carboxy-4-methylthiazol-5(2H)-ylidene]ethyl phosphate => 2-(2-Carboxy-4-methylthiazol-5-yl)ethyl phosphate. Reaction R09977. No gene is listed for this step.
(6) New starting compound: Aminoimidazole ribotide => 4-Amino-2-methyl-5-(phosphooxymethyl)pyrimidine. Aminoimidazole ribotide + S-Adenosyl-L-methionine <=> 4-Amino-2-methyl-5-(phosphooxymethyl)pyrimidine + 5'-Deoxyadenosine + L-Methionine + Formate + CO (R03472, EC 4.1.99.17). Catalysed by phosphomethylpyrimidine synthase: thiC (EG358_00405).
(7) 4-Amino-2-methyl-5-(phosphooxymethyl)pyrimidine => 4-Amino-5-hydroxymethyl-2-methylpyrimidine diphosphate. ATP + 4-Amino-2-methyl-5-(phosphooxymethyl)pyrimidine <=> ADP + 4-Amino-5-hydroxymethyl-2-methylpyrimidine diphosphate (R04509, EC 2.7.4.7). Catalysed by hydroxymethylpyrimidine/phosphomethylpyrimidine kinase: thiD (EG358_15670).
(8) 4-Amino-5-hydroxymethyl-2-methylpyrimidine diphosphate + 2-(2-Carboxy-4-methylthiazol-5-yl)ethyl phosphate => Thiamin monophosphate. 4-Amino-5-hydroxymethyl-2-methylpyrimidine diphosphate + 2-(2-Carboxy-4-methylthiazol-5-yl)ethyl phosphate <=> Thiamin monophosphate + Diphosphate + CO2 (R10712, EC 2.5.1.3). Catalysed by thiamine-phosphate pyrophosphorylase: thiE (EG358_00395), EG358_00400, thiE (EG358_15665).
(9) Thiamin monophosphate => Thiamin diphosphate. ATP + Thiamin monophosphate <=> ADP + Thiamin diphosphate (R00617, EC 2.7.4.16). Catalysed by thiamine-monophosphate kinase: thiL (EG358_01880).

## Reaction sequence 13 (genes listed for only part of it)
(1) L-Valine <=> 3-Methyl-2-oxobutanoic acid. L-Valine + 2-Oxoglutarate <=> 3-Methyl-2-oxobutanoic acid + L-Glutamate (R01214, EC 2.6.1.42). Catalysed by branched-chain amino acid aminotransferase: EG358_12750.
(2) 3-Methyl-2-oxobutanoic acid => 2-Dehydropantoate. 5,10-Methylenetetrahydrofolate + 3-Methyl-2-oxobutanoic acid + H2O <=> Tetrahydrofolate + 2-Dehydropantoate (R01226, EC 2.1.2.11). Catalysed by 3-methyl-2-oxobutanoate hydroxymethyltransferase: panB (EG358_00425).
(3) 2-Dehydropantoate => (R)-Pantoate. Reaction R02472. No gene is listed for this step.
(4) New starting compound: L-Aspartate => beta-Alanine. L-Aspartate <=> beta-Alanine + CO2 (R00489, EC 4.1.1.11). Catalysed by aspartate 1-decarboxylase: EG358_17375.
(5) (R)-Pantoate + beta-Alanine => Pantothenate. ATP + (R)-Pantoate + beta-Alanine <=> AMP + Diphosphate + Pantothenate (R02473, EC 6.3.2.1). Catalysed by pantoate--beta-alanine ligase: EG358_05630.

## Reaction sequence 14 (genes listed for only part of it)
(1) GTP => (8S)-3',8-Cyclo-7,8-dihydroguanosine 5'-triphosphate. GTP + S-Adenosyl-L-methionine + Reduced acceptor <=> (8S)-3',8-Cyclo-7,8-dihydroguanosine 5'-triphosphate + 5'-Deoxyadenosine + L-Methionine + Acceptor (R09394, EC 4.1.99.22). Catalysed by GTP 3',8-cyclase: moaA (EG358_11005).
(2) (8S)-3',8-Cyclo-7,8-dihydroguanosine 5'-triphosphate => Precursor Z. (8S)-3',8-Cyclo-7,8-dihydroguanosine 5'-triphosphate + H2O <=> Precursor Z + Diphosphate (R11372, EC 4.6.1.17). Catalysed by cyclic pyranopterin monophosphate synthase: EG358_10965.
(3) Precursor Z => Molybdopterin. Precursor Z + 2 Thiocarboxy-[sulfur-carrier protein] <=> Molybdopterin + 2 Sulfur-carrier protein (R09395, EC 2.8.1.12). Catalysed by molybdopterin synthase catalytic subunit: EG358_10970.
(4) Molybdopterin => Adenylated molybdopterin. Reaction R09726. No gene is listed for this step.
(5) Adenylated molybdopterin => Molybdoenzyme molybdenum cofactor. Adenylated molybdopterin + Molybdate <=> Molybdoenzyme molybdenum cofactor + AMP + H2O (R09735, EC 2.10.1.1). Catalysed by molybdopterin molybdotransferase: EG358_10995.

## Reaction sequence 15 (genes listed for only part of it)
(1) Tetrahydrofolate => 5,10-Methylenetetrahydrofolate. 5,10-Methylenetetrahydrofolate + Glycine + H2O <=> Tetrahydrofolate + L-Serine (R00945, EC 2.1.2.1). Catalysed by glycine hydroxymethyltransferase: EG358_16380.
(2) 5,10-Methylenetetrahydrofolate <=> 5,10-Methenyltetrahydrofolate. 5,10-Methylenetetrahydrofolate + NADP+ <=> 5,10-Methenyltetrahydrofolate + NADPH (R01220, EC 1.5.1.5). Catalysed by methylenetetrahydrofolate dehydrogenase (NADP+) / methenyltetrahydrofolate cyclohydrolase: EG358_00580.
(3) 5,10-Methenyltetrahydrofolate <=> 10-Formyltetrahydrofolate. 5,10-Methenyltetrahydrofolate + H2O <=> 10-Formyltetrahydrofolate + H+ (R01655, EC 3.5.4.9). Catalysed by methylenetetrahydrofolate dehydrogenase (NADP+) / methenyltetrahydrofolate cyclohydrolase: EG358_00580.
(4) 10-Formyltetrahydrofolate => Tetrahydrofolate. Reaction R00943. No gene is listed for this step.

## Further reactions
  2-Methoxy-6-all-trans-polyprenyl-1,4-benzoquinol => 5-Methoxy-2-methyl-3-(all-trans-polyprenyl)benzene-1,4-diol. S-Adenosyl-L-methionine + 2-Methoxy-6-all-trans-polyprenyl-1,4-benzoquinol <=> S-Adenosyl-L-homocysteine + 5-Methoxy-2-methyl-3-(all-trans-polyprenyl)benzene-1,4-diol (R09737, EC 2.1.1.201). Catalysed by demethylmenaquinone methyltransferase / 2-methoxy-6-polyprenyl-1,4-benzoquinol methylase: ubiE.
  Cob(II)yrinate a,c diamide => Adenosyl cobyrinate a,c diamide. 2 ATP + 2 Cob(II)yrinate a,c diamide + [Reduced NADPH---hemoprotein reductase] <=> 2 Triphosphate + 2 Adenosyl cobyrinate a,c diamide + [Oxidized NADPH---hemoprotein reductase] (R12184, EC 2.5.1.17). Catalysed by cob(I)alamin adenosyltransferase: EG358_15985.
  Coproporphyrin III => Fe-coproporphyrin III. Fe-coproporphyrin III + 2 H+ <=> Coproporphyrin III + Fe2+ (R11329, EC 4.99.1.9). Catalysed by protoporphyrin/coproporphyrin ferrochelatase: EG358_17815.
  D-Fructose 6-phosphate => D-Mannose 6-phosphate. D-Mannose 6-phosphate <=> D-Fructose 6-phosphate (R00772, EC 5.3.1.8). Catalysed by mannose-6-phosphate isomerase: EG358_19235.
  UDP-glucose => UDP-glucuronate. UDP-glucose + H2O + 2 NAD+ <=> UDP-glucuronate + 2 NADH + 2 H+ (R00286, EC 1.1.1.22). Catalysed by UDPglucose 6-dehydrogenase: EG358_03145.
  L-Gulonate => L-Gulono-1,4-lactone. L-Gulono-1,4-lactone + H2O <=> L-Gulonate (R02933, EC 3.1.1.17). Catalysed by gluconolactonase: EG358_09645.
  2-Oxo-3-hydroxy-4-phosphobutanoate <=> O-Phospho-4-hydroxy-L-threonine. O-Phospho-4-hydroxy-L-threonine + 2-Oxoglutarate <=> 2-Oxo-3-hydroxy-4-phosphobutanoate + L-Glutamate (R05085, EC 2.6.1.52). Catalysed by phosphoserine aminotransferase: serC (EG358_11405).
  3-Amino-2-oxopropyl phosphate => Pyridoxine phosphate. 3-Amino-2-oxopropyl phosphate + 1-Deoxy-D-xylulose 5-phosphate <=> Pyridoxine phosphate + Orthophosphate + 2 H2O (R05838, EC 2.6.99.2). Catalysed by pyridoxine 5-phosphate synthase: EG358_06420.
  Pyridoxine phosphate => Pyridoxal phosphate. Pyridoxine phosphate + Oxygen <=> Hydrogen peroxide + Pyridoxal phosphate (R00278, EC 1.4.3.5). Catalysed by pyridoxamine 5'-phosphate oxidase: pdxH (EG358_17385).
  Thiamine => Thiamin diphosphate. ATP + Thiamine <=> AMP + Thiamin diphosphate (R00619, EC 2.7.6.2). Catalysed by thiamine pyrophosphokinase: EG358_15980.
  L-Glutamine => Carbamoyl phosphate. 2 ATP + L-Glutamine + HCO3- + H2O <=> 2 ADP + Orthophosphate + L-Glutamate + Carbamoyl phosphate (R00575, EC 6.3.5.5). Catalysed by carbamoyl-phosphate synthase large subunit: EG358_10825; carbamoyl-phosphate synthase small subunit: EG358_10820.
  Carbamoyl phosphate => N-Carbamoyl-L-aspartate. Carbamoyl phosphate + L-Aspartate <=> Orthophosphate + N-Carbamoyl-L-aspartate (R01397, EC 2.1.3.2). Catalysed by aspartate carbamoyltransferase catalytic subunit: EG358_10815.
  N-Carbamoyl-L-aspartate => (S)-Dihydroorotate. (S)-Dihydroorotate + H2O <=> N-Carbamoyl-L-aspartate (R01993, EC 3.5.2.3). Catalysed by dihydroorotase: EG358_03965.
  (S)-Dihydroorotate => Orotate. (S)-Dihydroorotate + Quinone <=> Orotate + Hydroquinone (R01868, EC 1.3.5.2). Catalysed by dihydroorotate dehydrogenase: EG358_02635.
  Orotate + 5-Phospho-alpha-D-ribose 1-diphosphate => Orotidine 5'-phosphate. Orotidine 5'-phosphate + Diphosphate <=> Orotate + 5-Phospho-alpha-D-ribose 1-diphosphate (R01870, EC 2.4.2.10). Catalysed by uridine monophosphate synthetase: EG358_17945.
  Orotidine 5'-phosphate => UMP. Orotidine 5'-phosphate <=> UMP + CO2 (R00965, EC 4.1.1.23). Catalysed by uridine monophosphate synthetase: EG358_17945.
  3-Aminopropanal => beta-Alanine. 3-Aminopropanal + NAD+ + H2O <=> beta-Alanine + NADH + H+ (R00904, EC 1.2.1.3). Catalysed by aldehyde dehydrogenase (NAD+): EG358_13250.
  8-Amino-7-(carboxyamino)nonanoate => Dethiobiotin. 8-Amino-7-(carboxyamino)nonanoate + ATP <=> Dethiobiotin + ADP + Orthophosphate (R12934, EC 6.3.3.3). Catalysed by dethiobiotin synthetase: bioD.
  Chorismate => 4-Amino-4-deoxychorismate. Chorismate + L-Glutamine <=> 4-Amino-4-deoxychorismate + L-Glutamate (R01716, EC 2.6.1.85). Catalysed by para-aminobenzoate synthetase component I: EG358_00715.
  4-Amino-4-deoxychorismate => 4-Aminobenzoate. 4-Amino-4-deoxychorismate <=> 4-Aminobenzoate + Pyruvate (R05553, EC 4.1.3.38). Catalysed by 4-amino-4-deoxychorismate lyase: EG358_00710.
  Phylloquinone => Phylloquinol. Phylloquinone + NADH + H+ <=> Phylloquinol + NAD+ (R03816, EC 1.6.5.2). Catalysed by NAD(P)H dehydrogenase (quinone): EG358_08685; NAD(P)H dehydrogenase (quinone): EG358_10280.
  GTP => 7,8-Dihydroneopterin 3'-triphosphate. GTP + H2O <=> 7,8-Dihydroneopterin 3'-triphosphate + Formate (R00424, EC 3.5.4.16). Catalysed by GTP cyclohydrolase IA: folE (EG358_03835).
  7,8-Dihydroneopterin 3'-triphosphate => 6-Pyruvoyltetrahydropterin. 7,8-Dihydroneopterin 3'-triphosphate <=> 6-Pyruvoyltetrahydropterin + Triphosphate (R04286, EC 4.2.3.12). Catalysed by 6-pyruvoyltetrahydropterin/6-carboxytetrahydropterin synthase: EG358_17575.
  4-Methyl-5-(2-phosphooxyethyl)thiazole + 4-Amino-5-hydroxymethyl-2-methylpyrimidine diphosphate => Thiamin monophosphate. 4-Amino-5-hydroxymethyl-2-methylpyrimidine diphosphate + 4-Methyl-5-(2-phosphooxyethyl)thiazole <=> Diphosphate + Thiamin monophosphate (R03223, EC 2.5.1.3). Catalysed by thiamine-phosphate pyrophosphorylase: thiE, EG358_00400.
  Menaquinone => Menaquinol. Menaquinone + H+ + NADH <=> Menaquinol + NAD+ (R02964, EC 1.6.5.2). Catalysed by NAD(P)H dehydrogenase (quinone): EG358_08685; NAD(P)H dehydrogenase (quinone): EG358_10280.
  NAD+ => NADP+. ATP + NAD+ <=> ADP + NADP+ (R00104, EC 2.7.1.23). Catalysed by NAD+ kinase: EG358_01790.
  Dihydrofolate <=> Folate. Dihydrofolate + NAD+ <=> Folate + NADH + H+ (R02235, EC 1.5.1.3). Catalysed by dihydrofolate reductase: EG358_04165.
  Folate => Tetrahydrofolate. Tetrahydrofolate + 2 NAD+ <=> Folate + 2 NADH + 2 H+ (R00937, EC 1.5.1.3). Catalysed by dihydrofolate reductase: EG358_04165.
  Tetrahydrofolate <=> THF-L-glutamate. ATP + Tetrahydrofolate + L-Glutamate <=> ADP + Orthophosphate + THF-L-glutamate (R00942, EC 6.3.2.17). Catalysed by dihydrofolate synthase / folylpolyglutamate synthase: EG358_01685.
  Folate => Tetrahydrofolate. Tetrahydrofolate + 2 NADP+ <=> Folate + 2 NADPH + 2 H+ (R00940, EC 1.5.1.3). Catalysed by dihydrofolate reductase: EG358_04165.
  Dihydrofolate <=> Folate. Dihydrofolate + NADP+ <=> Folate + NADPH + H+ (R02236, EC 1.5.1.3). Catalysed by dihydrofolate reductase: EG358_04165.
  UDP-glucuronate <=> UDP-D-galacturonate (R01385, EC 5.1.3.6). Catalysed by UDP-glucuronate 4-epimerase: EG358_00935.
  Thiamine => 5-(2-Hydroxyethyl)-4-methylthiazole + 4-Amino-5-hydroxymethyl-2-methylpyrimidine. Thiamine + H2O <=> 4-Amino-5-hydroxymethyl-2-methylpyrimidine + 5-(2-Hydroxyethyl)-4-methylthiazole + H+ (R02133, EC 3.5.99.2). Catalysed by thiaminase (transcriptional activator TenA): tenA (EG358_15675).
  4-Amino-5-hydroxymethyl-2-methylpyrimidine => 4-Amino-2-methyl-5-(phosphooxymethyl)pyrimidine. ATP + 4-Amino-5-hydroxymethyl-2-methylpyrimidine <=> ADP + 4-Amino-2-methyl-5-(phosphooxymethyl)pyrimidine (R03471, EC 2.7.1.49). Catalysed by hydroxymethylpyrimidine/phosphomethylpyrimidine kinase: thiD.
  5-(2-Hydroxyethyl)-4-methylthiazole => 4-Methyl-5-(2-phosphooxyethyl)thiazole. ATP + 5-(2-Hydroxyethyl)-4-methylthiazole <=> ADP + 4-Methyl-5-(2-phosphooxyethyl)thiazole (R04448, EC 2.7.1.50). Catalysed by hydroxyethylthiazole kinase: EG358_15660.
  Enzyme N6-(dihydrolipoyl)lysine <=> Enzyme N6-(lipoyl)lysine. Enzyme N6-(dihydrolipoyl)lysine + NAD+ <=> Enzyme N6-(lipoyl)lysine + NADH + H+ (R07618, EC 1.8.1.4). Catalysed by dihydrolipoyl dehydrogenase: lpdA (EG358_13570), lpdA (EG358_15205).
  L-Methionine => S-Adenosyl-L-methionine. Orthophosphate + Diphosphate + S-Adenosyl-L-methionine <=> ATP + L-Methionine + H2O (R00177, EC 2.5.1.6). Catalysed by S-adenosylmethionine synthetase: EG358_00265.
  Nicotinamide => Nicotinate. Nicotinamide + H2O <=> Nicotinate + Ammonia (R01268, EC 3.5.1.19). Catalysed by nicotinamidase/pyrazinamidase: EG358_12330.
  Nicotinate => Nicotinate D-ribonucleotide. Nicotinate D-ribonucleotide + Diphosphate + ADP + Orthophosphate <=> Nicotinate + 5-Phospho-alpha-D-ribose 1-diphosphate + ATP + H2O + H+ (R01724, EC 6.3.4.21). Catalysed by nicotinate phosphoribosyltransferase: pncB (EG358_03395).
  Cob(I)alamin => Cobamide coenzyme. ATP + Cob(I)alamin <=> Triphosphate + Cobamide coenzyme (R01492, EC 2.5.1.17). Catalysed by cob(I)alamin adenosyltransferase: EG358_15985.
  3-(4-Hydroxyphenyl)pyruvate => Homogentisate. 3-(4-Hydroxyphenyl)pyruvate + Oxygen <=> Homogentisate + CO2 (R02521, EC 1.13.11.27). Catalysed by 4-hydroxyphenylpyruvate dioxygenase: hppD (EG358_17140).
  L-Cysteine => [Enzyme]-S-sulfanylcysteine. [Enzyme]-cysteine + L-Cysteine <=> [Enzyme]-S-sulfanylcysteine + L-Alanine (R07460, EC 2.8.1.7). Catalysed by cysteine desulfurase: EG358_10960, EG358_16950.
  7,8-Dihydrobiopterin => Tetrahydrobiopterin. Tetrahydrobiopterin + NADP+ <=> 7,8-Dihydrobiopterin + NADPH + H+ (R11765, EC 1.5.1.3). Catalysed by dihydrofolate reductase: EG358_04165.
  THF-polyglutamate <=> THF-polyglutamate. ATP + THF-polyglutamate(n) + L-Glutamate <=> ADP + Orthophosphate + THF-polyglutamate(n+1) (R04241, EC 6.3.2.17). Catalysed by dihydrofolate synthase / folylpolyglutamate synthase: EG358_01685.

The pathway described above: Biosynthesis of cofactors - Chryseobacterium indoltheticum
KEGG pathway cil01240
Class: Pathway map

## Modules complete in this genome
  Adenine ribonucleotide biosynthesis, IMP => ADP,ATP (M00049)
  Pyrimidine ribonucleotide biosynthesis, UMP => UDP/UTP,CDP/CTP (M00052)
  NAD biosynthesis, aspartate => quinolinate => NAD (M00115)
  Coenzyme A biosynthesis, pantothenate => CoA (M00120)
  Biotin biosynthesis, pimeloyl-ACP/CoA => biotin (M00123)
  Lipoic acid biosynthesis, plants and bacteria, octanoyl-ACP => dihydrolipoyl-E2/H (M00881)
